Thiamine metabolism in Ehrlichia chaffeensis str. West Paces
Subsystem of 1249650.3 (emmamglass/ProbioticsAndWomensHealth), a genome-scale metabolic model of Ehrlichia chaffeensis str. West Paces. It holds 7 reactions and 6 genes.
The model file names no subsystems; reactions are grouped by the subsystem or pathway that their identifiers have in BiGG, VMH, KEGG or MetaCyc, so a group may be only a fragment of its pathway.
The model names genes by KEGG entries, such as ech:ECH_0914. These are probably homologs, not this organism's own genes.

reaction | equation | compartment | EC | gene rule | PMID
rxn28046_c: Hydroxymethylpyrimidine Kinase (Phosphorylating) | Toxopyrimidine + ATP <-> ADP + H+ + 4-Amino-5-phosphomethyl-2-methylpyrimidine | cytosol | 2.7.1.49 | ech:ECH_0914 | -
rxn28109_c: Hydroxymethylpyrimidine Phosphokinase | 4-Amino-5-phosphomethyl-2-methylpyrimidine + ATP <-> 4-Amino-2-methyl-5-diphosphomethylpyrimidine + ADP | cytosol | 2.7.4.7 | ech:ECH_0914 | -
rxn29006_c: Tmp-Ppase | 4-Methyl-5--2-phosphoethyl-thiazole + H+ + 4-Amino-2-methyl-5-diphosphomethylpyrimidine <-> PPi + Thiamine phosphate | cytosol | 2.5.1.3 | echa:ECHHL_0790 | -
rxn33098_c: Rxnqt-4191.D | H2O + Thiamine phosphate -> Phosphate + H+ + Thiamin | cytosol | 3.1.3.-, 3.1.3.100, 3.1.3.2 | psuu:Psuf_007680 | -
rxn31790_c: Thiamin Diphosphate Phosphohydrolase | TPP + H2O <-> Phosphate + H+ + Thiamine phosphate | cytosol | 3.6.1.15 | psuu:Psuf_007680 | -
rxn38718_c: ATP:thiamin-phosphate phosphotransferase | ATP + Thiamine phosphate -> ADP + TPP | cytosol | 2.7.4.16 | echa:ECHHL_0462 | -
rxn07295_c: glycine oxidase | Glycine -> Iminoglycine + 2 H+ | cytosol | 1.4.3.19 | ech:ECH_0452 or echa:ECHHL_0388 | -

Genes: psuu:Psuf_007680, ech:ECH_0914, echa:ECHHL_0462, ech:ECH_0452, echa:ECHHL_0388, echa:ECHHL_0790